One subsystem of filtered-Reactions.tbl (DriesClose/Validation-PaRMMoSaHN), a genome-scale metabolic model of an organism or community that the file does not name: 9 reactions and 6 genes.

- UTP + N-Acetyl-D-glucosamine1-phosphate ⇌ PPi + UDP-N-acetylglucosamine in the cytosol. UTP:N-acetyl-alpha-D-glucosamine-1-phosphate uridylyltransferase (EC 2.7.7.23), no gene assigned.
- Phosphoenolpyruvate + UDP-N-acetylglucosamine → Phosphate + UDP-N-acetylglucosamine enolpyruvate in the cytosol. Phosphoenolpyruvate:UDP-N-acetyl-D-glucosamine 1-carboxyvinyl-transferase (EC 2.5.1.7), encoded by BCPNCO_14650 or BCPNCO_18065.
- H+ + NADH + UDP-N-acetylglucosamine enolpyruvate → NAD + UDP-MurNAc in the cytosol. UDP-N-acetylmuramate:NADP+ oxidoreductase (EC 1.3.1.98, 1.1.1.158), encoded by BCPNCO_02790.
- H+ + NADPH + UDP-N-acetylglucosamine enolpyruvate → NADP + UDP-MurNAc in the cytosol. UDP-N-acetylmuramate:NADP+ oxidoreductase (EC 1.3.1.98, 1.1.1.158), encoded by BCPNCO_02790.
- D-Glucosamine1-phosphate ⇌ D-Glucosamine phosphate in the cytosol. D-Glucosamine 1-phosphate 1,6-phosphomutase (EC 5.4.2.10), encoded by BCPNCO_02660.
- H2O + N-Acetyl-D-galactosamine 6-phosphate ⇌ Acetate + D-Galactosamine 6-phosphate in the cytosol. N-Acetyl-D-galactosamine 6-phosphate amidohydrolase (EC 3.5.1.25, 3.5.1.80), encoded by BCPNCO_01080.
- H2O + MurNAc 6-phosphate → H+ + D-Lactate + N-Acetyl-D-glucosamine 6-phosphate in the cytosol. N-acetylmuramate 6-phosphate hydro-lyase (N-acetyl-D-glucosamine 6-phosphate forming) (EC 4.2.1.126), encoded by BCPNCO_01010.
- H2O + N-Acetyl-D-glucosamine 6-phosphate → Acetate + D-Glucosamine phosphate in the cytosol. N-Acetyl-D-glucosamine-6-phosphate amidohydrolase (EC 3.5.1.25, 3.5.1.80), encoded by BCPNCO_01080.
- H2O + 2-acetamido-3-O-[(1R)-1-carboxylatoethyl]-2-deoxy-6-O-phosphonato-beta-D-glucopyranose → D-Lactate + N-Acetyl-D-glucosamine 6-phosphate in the cytosol. N-acetylmuramate 6-phosphate hydro-lyase (N-acetyl-D-glucosamine 6-phosphate forming) (EC 4.2.1.126), encoded by BCPNCO_01010.

Genes: BCPNCO_14650, BCPNCO_18065, BCPNCO_01080, BCPNCO_02660, BCPNCO_02790, BCPNCO_01010

Subsystem: peptidoglycan recycling I